One subsystem of Lu2019 - Genome scale metabolic model for Saccharomyces cerevisiae - yeastGEM8.5.0 (BioModels BIOMD0000001063), a genome-scale metabolic model of Saccharomyces cerevisiae: 20 reactions and 18 genes.
The model assigns no subsystems; reactions are grouped by the KEGG pathway of their KEGG reaction, so a group may be only a fragment of its pathway.

1. dolichol kinase, EC 2.7.1.108
   CTP + dolichol + H+ -> CDP + dolichyl phosphate  (cytoplasm)
   Genes: SEC59
   Note: model.S(601,317) curated (PR #222)

2. dolichyl-phosphate D-mannosyltransferase, EC 2.4.1.83
   dolichyl phosphate [cytoplasm] + GDP-alpha-D-mannose [cytoplasm] -> dolichyl D-mannosyl phosphate [endoplasmic reticulum] + GDP [cytoplasm] + H+ [cytoplasm]
   Genes: DPM1
   Note: model.S(601,318) curated (PR #222)

3. Alpha-1,2-mannosyltransferase ALG9 (EC 2.4.1.259) (EC 2.4.1.261) (Asparagine-linked glycosylation protein 9) (Dol-P-Man:Man(6)GlcNAc(2)-PP-Dol alpha-1,2-mannosyltransferase) (Dol-P-Man:Man(8)GlcNAc(2)-PP-Dol alpha-1,2-mannosyltransferase)
   dolichyl D-mannosyl phosphate + G10595 <-> dolichyl phosphate + G10596  (endoplasmic reticulum)
   Genes: ALG9
   Note: added after new annotation (PR #142) | model.S(602,3674) curated (PR #222)

4. Dolichyl-diphosphate phosphohydrolase, EC 3.6.1.43
   H+ + H2O + Dolichyl diphosphate <-> dolichyl phosphate + phosphate  (endoplasmic reticulum)
   Genes: CAX4
   Note: added after new annotation (PR #142) | model.S(602,3615) curated (PR #222)

5. dolichyl beta-D-glucosyl phosphate:D-Glc-alpha-(1->3)-D-Glc-alpha-(1->3)-D-Man-alpha-(1->2)-D-Man-alpha-(1->2)-D-Man-alpha-(1->3)-[D-Man-alpha-(1->2)-D-Man-alpha-(1->3)-[D-Man-alpha-(1->2)-D-Man-alpha-(1->6)]-D-Man-alpha-(1->6)]-D-Man-beta-(1->4)-D-GlcNAc-beta-(1->4)-D-GlcNAc-diphosphodolichol alpha-1,2-glucosyltransferase, EC 2.4.1.256
   H+ + Dolichyl beta-D-glucosyl phosphate + G10599 <-> dolichyl phosphate + G00008  (endoplasmic reticulum)
   Genes: DIE2
   Note: added after new annotation (PR #142) | model.S(602,3618) curated (PR #222)

6. Alpha-1,2-mannosyltransferase ALG9 (EC 2.4.1.259) (EC 2.4.1.261) (Asparagine-linked glycosylation protein 9) (Dol-P-Man:Man(6)GlcNAc(2)-PP-Dol alpha-1,2-mannosyltransferase) (Dol-P-Man:Man(8)GlcNAc(2)-PP-Dol alpha-1,2-mannosyltransferase)
   dolichyl D-mannosyl phosphate + G10597 <-> dolichyl phosphate + G00007  (endoplasmic reticulum)
   Genes: ALG9
   Note: added after new annotation (PR #142)

7. Dol-P-Man:Man(7)GlcNAc(2)-PP-Dol alpha-1,6-mannosyltransferase (EC 2.4.1.260) (Asparagine-linked glycosylation protein 12) (Dolichyl-P-Man:Man(7)GlcNAc(2)-PP-dolichyl-alpha-1,6-mannosyltransferase) (Extracellular mutant protein 39) (Mannosyltransferase ALG12)
   dolichyl D-mannosyl phosphate + G10596 <-> dolichyl phosphate + G10597  (endoplasmic reticulum)
   Genes: ALG12
   Note: added after new annotation (PR #142)

8. dolichyl beta-D-glucosyl phosphate:D-Man-alpha-(1->2)-D-Man-alpha-(1->2)-D-Man-alpha-(1->3)-[D-Man-alpha-(1->2)-D-Man-alpha-(1->3)-[D-Man-alpha-(1->2)-D-Man-alpha-(1->6)]-D-Man-alpha-(1->6)]-D-Man-beta-(1->4)-D-GlcNAc-beta-(1->4)-D-GlcNAc-diphosphodolichol alpha-1,3-glucosyltransferase, EC 2.4.1.267
   H+ + Dolichyl beta-D-glucosyl phosphate + G00007 <-> dolichyl phosphate + G10598  (endoplasmic reticulum)
   Genes: ALG6
   Note: added after new annotation (PR #142) | model.S(602,3681) curated (PR #222)

9. dolichyl beta-D-glucosyl phosphate:D-Glc-alpha-(1->3)-D-Man-alpha-(1->2)-D-Man-alpha-(1->2)-D-Man-alpha-(1->3)-[D-Man-alpha-(1->2)-D-Man-alpha-(1->3)-[D-Man-alpha-(1->2)-D-Man-alpha-(1->6)]-D-Man-alpha-(1->6)]-D-Man-beta-(1->4)-D-GlcNAc-beta-(1->4)-D-GlcNAc-diphosphodolichol alpha-1,3-glucosyltransferase, EC 2.4.1.265
   H+ + Dolichyl beta-D-glucosyl phosphate + G10598 <-> dolichyl phosphate + G10599  (endoplasmic reticulum)
   Genes: ALG8
   Note: added after new annotation (PR #142) | model.S(602,3682) curated (PR #222)

10. UDPglucose:dolichyl-phosphate beta-D-glucosyltransferase, EC 2.4.1.117
   dolichyl phosphate + UDP-D-glucose <-> 2 H+ + UDP + Dolichyl beta-D-glucosyl phosphate  (endoplasmic reticulum)
   Genes: ALG5
   Note: added after new annotation (PR #142) | MetaNetX ID curated (PR #220) | model.S(602,3689) curated (PR #222)

11. Dolichyl-diphosphooligosaccharide--protein glycosyltransferase subunit STT3 (Oligosaccharyl transferase subunit STT3) (EC 2.4.99.18)
   Protein asparagine + G00008 <-> H+ + Dolichyl diphosphate + G00009  (endoplasmic reticulum)
   Genes: STT3
   Note: added after new annotation (PR #142)

12. Mannosyl-oligosaccharide glucosidase (EC 3.2.1.106) (Processing A-glucosidase I) (Glucosidase I)
   H2O + G00009 <-> G00171 + D-glucose  (endoplasmic reticulum)
   Genes: CWH41
   Note: added after new annotation (PR #142)

13. Glucosidase 2 subunit alpha (EC 3.2.1.84) (Alpha-glucosidase II subunit alpha) (Glucosidase II subunit alpha) (Reversal of TOR2 lethality protein 2)
   H2O + G00171 <-> D-glucose + G00010  (endoplasmic reticulum)
   Genes: ROT2
   Note: added after new annotation (PR #142)

14. Glucosidase 2 subunit alpha (EC 3.2.1.84) (Alpha-glucosidase II subunit alpha) (Glucosidase II subunit alpha) (Reversal of TOR2 lethality protein 2)
   H2O + G00010 <-> D-glucose + G00011  (endoplasmic reticulum)
   Genes: ROT2
   Note: added after new annotation (PR #142)

15. Endoplasmic reticulum mannosyl-oligosaccharide 1,2-alpha-mannosidase (EC 3.2.1.113) (ER alpha-1,2-mannosidase) (Man(9)-alpha-mannosidase), EC 3.2.1.-
   4 H2O + G00011 <-> G00012 + 4 D-mannose  (endoplasmic reticulum)
   Genes: MNS1 or MNL2
   Note: added after new annotation (PR #142)

16. UDP-N-acetylglucosamine transferase subunit ALG14 (Asparagine-linked glycosylation protein 14), EC 2.4.1.141
   UDP-N-acetyl-alpha-D-glucosamine + N-Acetyl-D-glucosaminyldiphosphodolichol <-> H+ + UDP + N,N'-Chitobiosyldiphosphodolichol  (endoplasmic reticulum)
   Genes: ALG14 and ALG13
   Note: added after new annotation (PR #142)

17. Alpha-1,3/1,6-mannosyltransferase ALG2 (EC 2.4.1.132) (EC 2.4.1.257) (Asparagine-linked glycosylation protein 2) (GDP-Man:Man(1)GlcNAc(2)-PP-Dol alpha-1,3-mannosyltransferase) (GDP-Man:Man(1)GlcNAc(2)-PP-dolichol mannosyltransferase) (GDP-Man:Man(2)GlcNAc(2)-PP-Dol alpha-1,6-mannosyltransferase)
   GDP-alpha-D-mannose + G00003 <-> H+ + GDP + G00004  (endoplasmic reticulum)
   Genes: ALG2
   Note: added after new annotation (PR #142)

18. GDP-D-mannose:D-Man-alpha-(1->3)-D-Man-beta-(1->4)-D-GlcNAc-beta-(1->4)-D-GlcNAc-diphosphodolichol alpha-6-mannosyltransferase, EC 2.4.1.132, 2.4.1.257
   GDP-alpha-D-mannose + G00004 <-> H+ + GDP + G00005  (endoplasmic reticulum)
   Genes: ALG2
   Note: added after new annotation (PR #142)

19. GDP-mannose:glycolipid 1,2-alpha-D-mannosyltransferase, EC 2.4.1.131
   2 GDP-alpha-D-mannose + G00005 <-> 2 H+ + 2 GDP + G10526  (endoplasmic reticulum)
   Genes: ALG11
   Note: added after new annotation (PR #142)

20. GDP-mannose:glycolipid 1,2-alpha-D-mannosyltransferase, EC 2.4.1.131
   2 GDP-alpha-D-mannose + G10526 <-> 2 H+ + 2 GDP + G00006  (endoplasmic reticulum)
   Genes: ALG11
   Note: added after new annotation (PR #142)

Genes: SEC59, DPM1, ALG14, ALG13, ROT2, STT3, CWH41, ALG2, CAX4, DIE2, MNS1, MNL2, ALG11, ALG9, ALG12, ALG6, ALG8, ALG5

Subsystem: N-Glycan biosynthesis